Glycosylphosphatidylinositol (GPI)-anchor biosynthesis in Yarrowia lipolytica CLIB122
Subsystem of iYALi4_balanced (jdtibochab/sensitivityAnalysis), a genome-scale metabolic model of Yarrowia lipolytica CLIB122. It holds 7 reactions and 9 genes.

1. GPI-anchor assembly, step 2 (518)
   H2O + 6-(N-acetyl-alpha-D-glucosaminyl)-1-phosphatidyl-1D-myo-inositol ⇌ H+ + Gpail + Acetate  (endoplasmic reticulum)
   Genes: YALI0E21934g

2. acylation of GPI inositol at 2 position, GPI-anchor assembly, step 3 (137)
   Gpail + Palmitoyl-CoA (n-C16:0CoA) ⇌ 6-(alpha-D-glucosaminyl)-O-acyl-1-phosphatidyl-1D-myo-inositol + CoA  (endoplasmic reticulum)
   Genes: YALI0C23793g

3. GPI-anchor assembly, step 5 (519)
   6-(alpha-D-glucosaminyl)-O-acyl-1-phosphatidyl-1D-myo-inositol + Dolichyl phosphate D mannose ⇌ Dolichol phosphate + 6-O-[alpha-D-mannosyl-(1-4)-alpha-D-glucosaminyl]-O-acyl-1-phosphatidyl-1D-myo-inositol  (endoplasmic reticulum)
   Genes: YALI0A20922g and YALI0E17391g

4. GPI-anchor assembly, step 7 (521)
   Dolichyl phosphate D mannose + 6-O-{2-O-[(2-aminoethyl)phosphoryl]-alpha-D-mannosyl-(1-4)-alpha-D-glucosaminyl}-O-acyl-1-phosphatidyl-1D-myo-inositol ⇌ Dolichol phosphate + 6-O-{alpha-D-mannosyl-(1-6)-2-O-[(2-aminoethyl)phosphoryl]-alpha-D-mannosyl-(1-4)-alpha-D-glucosaminyl}-O-acyl-1-phosphatidyl-1D-myo-inositol  (endoplasmic reticulum)
   Genes: YALI0F11649g

5. GPI-anchor assembly, step 8 (522)
   Dolichyl phosphate D mannose + 6-O-{alpha-D-mannosyl-(1-6)-2-O-[(2-aminoethyl)phosphoryl]-alpha-D-mannosyl-(1-4)-alpha-D-glucosaminyl}-O-acyl-1-phosphatidyl-1D-myo-inositol ⇌ 6-O-{alpha-D-mannosyl-(1-2)-alpha-D-mannosyl-(1-6)-2-O-[(2-aminoethyl)phosphoryl]-alpha-D-mannosyl-(1-4)-alpha-D-glucosaminyl}-O-acyl-1-phosphatidyl-1D-myo-inositol  (endoplasmic reticulum)
   Genes: YALI0D04202g

6. GPI-anchor assembly, step 9 (523)
   Phosphatidylethanolamine + 6-O-{alpha-D-mannosyl-(1-2)-alpha-D-mannosyl-(1-6)-2-O-[(2-aminoethyl)phosphoryl]-alpha-D-mannosyl-(1-4)-alpha-D-glucosaminyl}-O-acyl-1-phosphatidyl-1D-myo-inositol ⇌ 6-[6-(2-aminoethylphosphoryl)-alpha-mannosyl-(1-6)-2-(2-aminoethylphosphoryl)-alpha-mannosyl-(1-6)-alpha-2-(2-aminoethylphosphoryl)mannosyl-(1-4)-alpha-glucosaminyl]-O-acyl-1-phosphatidyl-1D-myo-inositol + diglyceride_ActiveX VT  (endoplasmic reticulum)
   Genes: YALI0E03960g or YALI0E12089g

7. GPI-anchor assembly, step 6 (520)
   6-O-[alpha-D-mannosyl-(1-4)-alpha-D-glucosaminyl]-O-acyl-1-phosphatidyl-1D-myo-inositol + Phosphatidylethanolamine ⇌ 6-O-{2-O-[(2-aminoethyl)phosphoryl]-alpha-D-mannosyl-(1-4)-alpha-D-glucosaminyl}-O-acyl-1-phosphatidyl-1D-myo-inositol  (endoplasmic reticulum)
   Genes: YALI0F20570g

Genes: YALI0C23793g, YALI0E21934g, YALI0A20922g, YALI0E17391g, YALI0F20570g, YALI0F11649g, YALI0D04202g, YALI0E03960g, YALI0E12089g